# Nucleotide metabolism - Propioniciclava sp. MC1595
KEGG pathway brt01232
Organism: Propioniciclava sp. MC1595 (Prokaryotes > Bacteria > Actinomycetota > Propioniciclava)
Genes are placed on KEGG's reference pathway by orthology. The organism may not use every step.
Class: Pathway map

[Deoxyribonucleotide biosynthesis, ADP/GDP/CDP/UDP => dATP/dGTP/dCTP/dUTP (module M00053, complete in this genome)]
1. ADP => dADP. dADP + Thioredoxin disulfide + H2O <=> Thioredoxin + ADP (R02017, EC 1.17.4.1). Catalysed by ribonucleoside-diphosphate reductase alpha chain: J4N02_07620, nrdE (J4N02_10850); ribonucleoside-diphosphate reductase beta chain: nrdF (J4N02_10855).
2. dADP <=> dATP. ATP + dADP <=> ADP + dATP (R01137, EC 2.7.4.6). Catalysed by nucleoside-diphosphate kinase: ndk (J4N02_10560).
3. New starting compound: GDP => dGDP. dGDP + Thioredoxin disulfide + H2O <=> GDP + Thioredoxin (R02019, EC 1.17.4.1). Catalysed by ribonucleoside-diphosphate reductase alpha chain: J4N02_07620, nrdE; ribonucleoside-diphosphate reductase beta chain: nrdF.
4. dGDP <=> dGTP. ATP + dGDP <=> ADP + dGTP (R01857, EC 2.7.4.6). Catalysed by nucleoside-diphosphate kinase: ndk.
5. New starting compound: CDP => dCDP. dCDP + Thioredoxin disulfide + H2O <=> Thioredoxin + CDP (R02024, EC 1.17.4.1). Catalysed by ribonucleoside-diphosphate reductase alpha chain: J4N02_07620, nrdE; ribonucleoside-diphosphate reductase beta chain: nrdF.
6. dCDP <=> dCTP. ATP + dCDP <=> ADP + dCTP (R02326, EC 2.7.4.6). Catalysed by nucleoside-diphosphate kinase: ndk.
7. New starting compound: UDP <=> dUDP. dUDP + Thioredoxin disulfide + H2O <=> Thioredoxin + UDP (R02018, EC 1.17.4.1). Catalysed by ribonucleoside-diphosphate reductase alpha chain: J4N02_07620, nrdE; ribonucleoside-diphosphate reductase beta chain: nrdF.
8. dUDP <=> dUTP. ATP + dUDP <=> ADP + dUTP (R02331, EC 2.7.4.6). Catalysed by nucleoside-diphosphate kinase: ndk.

[Guanine ribonucleotide biosynthesis, IMP => GDP,GTP (module M00050, complete in this genome)]
1. IMP => Xanthosine 5'-phosphate. IMP + NAD+ + H2O <=> Xanthosine 5'-phosphate + NADH + H+ (R01130, EC 1.1.1.205). Catalysed by IMP dehydrogenase: J4N02_11820, guaB (J4N02_11825).
2. Xanthosine 5'-phosphate => GMP. ATP + Xanthosine 5'-phosphate + Ammonia <=> AMP + Diphosphate + GMP (R01230, EC 6.3.5.2). Catalysed by GMP synthase (glutamine-hydrolysing): guaA (J4N02_01800), guaA (J4N02_06100), J4N02_11790, J4N02_14335. Alternatively: ATP + Xanthosine 5'-phosphate + L-Glutamine + H2O <=> AMP + Diphosphate + GMP + L-Glutamate (R01231, EC 6.3.5.2). Catalysed by GMP synthase (glutamine-hydrolysing): guaA, J4N02_11790, J4N02_14335.
3. GMP <=> GDP. ATP + GMP <=> ADP + GDP (R00332, EC 2.7.4.8). Catalysed by guanylate kinase: gmk (J4N02_08580).
4. GDP <=> GTP. ATP + GDP <=> ADP + GTP (R00330, EC 2.7.4.6). Catalysed by nucleoside-diphosphate kinase: ndk.

[Pyrimidine ribonucleotide biosynthesis, UMP => UDP/UTP,CDP/CTP (module M00052, complete in this genome)]
1. UMP <=> UDP. ATP + UMP <=> ADP + UDP (R00158, EC 2.7.4.22). Catalysed by uridylate kinase: J4N02_10340.
2. UDP <=> UTP. ATP + UDP <=> ADP + UTP (R00156, EC 2.7.4.6). Catalysed by nucleoside-diphosphate kinase: ndk.
3. UTP => CTP. ATP + UTP + Ammonia <=> ADP + Orthophosphate + CTP (R00571, EC 6.3.4.2). Catalysed by CTP synthase: J4N02_07090. Alternatively: ATP + UTP + L-Glutamine + H2O <=> ADP + Orthophosphate + CTP + L-Glutamate (R00573, EC 6.3.4.2). Catalysed by CTP synthase: J4N02_07090.
4. CTP <=> CDP. ATP + CDP <=> ADP + CTP (R00570, EC 2.7.4.6). Catalysed by nucleoside-diphosphate kinase: ndk.

[Adenine ribonucleotide biosynthesis, IMP => ADP,ATP (module M00049, complete in this genome)]
1. IMP => N6-(1,2-Dicarboxyethyl)-AMP. GTP + IMP + L-Aspartate <=> GDP + Orthophosphate + N6-(1,2-Dicarboxyethyl)-AMP (R01135, EC 6.3.4.4). Catalysed by adenylosuccinate synthase: J4N02_04345.
2. N6-(1,2-Dicarboxyethyl)-AMP => AMP. N6-(1,2-Dicarboxyethyl)-AMP <=> Fumarate + AMP (R01083, EC 4.3.2.2). Catalysed by adenylosuccinate lyase: J4N02_04385.
3. AMP <=> ADP. ATP + AMP <=> 2 ADP (R00127, EC 2.7.4.3). Catalysed by adenylate kinase: J4N02_12090, J4N02_14630.
4. ADP <=> ATP. ATP + NDP <=> ADP + Nucleoside triphosphate (R00331, EC 2.7.4.6). Catalysed by nucleoside-diphosphate kinase: ndk.

[Pyrimidine deoxyribonucleotide biosynthesis, UDP => dTTP (module M00938, partly present)]
1. UDP <=> dUDP. Reaction R02018 (J4N02_07620, nrdE, nrdF), as in step 7 of module M00053.
2. dUDP <=> dUTP. Reaction R02331 (ndk), as in step 8 of module M00053.
3. dUTP => dUMP. Reaction R02100. No gene is listed for this step.
4. dUMP => dTMP. dUMP + 5,10-Methylenetetrahydrofolate <=> Dihydrofolate + dTMP (R02101, EC 2.1.1.45). Catalysed by thymidylate synthase: J4N02_11415.
5. dTMP => dTDP. ATP + dTMP <=> ADP + dTDP (R02094, EC 2.7.4.9). Catalysed by dTMP kinase: tmk (J4N02_14440).
6. dTDP <=> dTTP. ATP + dTDP <=> ADP + dTTP (R02093, EC 2.7.4.6). Catalysed by nucleoside-diphosphate kinase: ndk.

[Further reactions]
- Adenosine => Inosine. Adenosine + H2O <=> Inosine + Ammonia (R01560, EC 3.5.4.4). Catalysed by adenosine deaminase: J4N02_10415, J4N02_14360; purine-nucleoside/S-methyl-5'-thioadenosine phosphorylase / adenosine deaminase: J4N02_05645.
- Inosine <=> Hypoxanthine. Inosine + Orthophosphate <=> Hypoxanthine + alpha-D-Ribose 1-phosphate (R01863, EC 2.4.2.1). Catalysed by purine-nucleoside phosphorylase: J4N02_11710; purine-nucleoside phosphorylase: J4N02_06330; purine-nucleoside/S-methyl-5'-thioadenosine phosphorylase / adenosine deaminase: J4N02_05645.
- Guanosine <=> Guanine. Guanosine + Orthophosphate <=> Guanine + alpha-D-Ribose 1-phosphate (R02147, EC 2.4.2.1). Catalysed by purine-nucleoside phosphorylase: J4N02_11710; purine-nucleoside phosphorylase: J4N02_06330; purine-nucleoside/S-methyl-5'-thioadenosine phosphorylase / adenosine deaminase: J4N02_05645.
- Adenine <=> AMP. AMP + Diphosphate <=> Adenine + 5-Phospho-alpha-D-ribose 1-diphosphate (R00190, EC 2.4.2.7). Catalysed by adenine phosphoribosyltransferase: J4N02_08755.
- Hypoxanthine => IMP. IMP + Diphosphate <=> Hypoxanthine + 5-Phospho-alpha-D-ribose 1-diphosphate (R01132, EC 2.4.2.8). Catalysed by hypoxanthine phosphoribosyltransferase: hpt (J4N02_14300).
- GMP => IMP. IMP + Ammonia + NADP+ <=> GMP + NADPH + H+ (R01134, EC 1.7.1.7). Catalysed by GMP reductase: J4N02_05380.
- dGTP => Deoxyguanosine. dGTP + H2O <=> Deoxyguanosine + Triphosphate (R01856, EC 3.1.5.1). Catalysed by dGTPase: dgt (J4N02_03210), J4N02_06735.
- Deoxyguanosine <=> Guanine. Deoxyguanosine + Orthophosphate <=> Guanine + 2-Deoxy-D-ribose 1-phosphate (R01969, EC 2.4.2.1). Catalysed by purine-nucleoside phosphorylase: J4N02_11710; purine-nucleoside phosphorylase: J4N02_06330.
- Guanine => GMP. GMP + Diphosphate <=> Guanine + 5-Phospho-alpha-D-ribose 1-diphosphate (R01229, EC 2.4.2.8). Catalysed by hypoxanthine phosphoribosyltransferase: hpt.
- dGMP <=> dGDP. ATP + dGMP <=> ADP + dGDP (R02090, EC 2.7.4.8). Catalysed by guanylate kinase: gmk.
- Uracil => UMP. UMP + Diphosphate <=> Uracil + 5-Phospho-alpha-D-ribose 1-diphosphate (R00966, EC 2.4.2.9). Catalysed by uracil phosphoribosyltransferase: upp (J4N02_15390); pyrimidine operon attenuation protein / uracil phosphoribosyltransferase: pyrR (J4N02_10690).
- Uridine => Uracil. Uridine + H2O <=> Uracil + D-Ribose (R01080, EC 3.2.2.3). Catalysed by inosine/uridine nucleosidase: J4N02_06905.
- CMP <=> CDP. ATP + CMP <=> ADP + CDP (R00512, EC 2.7.4.25). Catalysed by CMP/dCMP kinase: J4N02_08390.
- Cytidine => Uridine. Cytidine + H2O <=> Uridine + Ammonia (R01878, EC 3.5.4.5). Catalysed by cytidine deaminase: J4N02_10420.
- dCMP => dUMP. dCMP + H2O <=> dUMP + Ammonia (R01663, EC 3.5.4.12). Catalysed by dCMP deaminase: J4N02_12660.
- dUMP => dUDP. ATP + dUMP <=> ADP + dUDP (R02098, EC 2.7.4.9). Catalysed by dTMP kinase: tmk.
- Deoxyuridine => dUMP. ATP + Deoxyuridine <=> ADP + dUMP (R02099, EC 2.7.1.21). Catalysed by thymidine kinase: J4N02_07800.
- dCMP <=> dCDP. ATP + dCMP <=> ADP + dCDP (R01665, EC 2.7.4.25). Catalysed by CMP/dCMP kinase: J4N02_08390.
- Deoxycytidine => Deoxyuridine. Deoxycytidine + H2O <=> Deoxyuridine + Ammonia (R02485, EC 3.5.4.5). Catalysed by cytidine deaminase: J4N02_10420.
- dCTP => dUTP. dCTP + H2O <=> dUTP + Ammonia (R02325, EC 3.5.4.13). Catalysed by dCTP deaminase: J4N02_03770.
- Thymidine => dTMP. ATP + Thymidine <=> ADP + dTMP (R01567, EC 2.7.1.21). Catalysed by thymidine kinase: J4N02_07800.
- Thymidine <=> Thymine. Thymidine + Orthophosphate <=> Thymine + 2-Deoxy-D-ribose 1-phosphate (R01570, EC 2.4.2.4). Catalysed by thymidine phosphorylase: J4N02_02495.
- dTTP => dTMP. dTTP + H2O <=> dTMP + Diphosphate (R11323, EC 3.6.1.-). Catalysed by nucleoside triphosphate pyrophosphatase: maf (J4N02_11675).
- Inosine => Hypoxanthine. Inosine + H2O <=> Hypoxanthine + D-Ribose (R01770, EC 3.2.2.2). Catalysed by inosine/uridine nucleosidase: J4N02_06905.
- Adenosine <=> Adenine. Adenosine + Orthophosphate <=> Adenine + alpha-D-Ribose 1-phosphate (R01561, EC 2.4.2.1). Catalysed by purine-nucleoside phosphorylase: J4N02_11710; purine-nucleoside phosphorylase: J4N02_06330; purine-nucleoside/S-methyl-5'-thioadenosine phosphorylase / adenosine deaminase: J4N02_05645.
- Xanthine => Xanthosine 5'-phosphate. Xanthosine 5'-phosphate + Diphosphate <=> Xanthine + 5-Phospho-alpha-D-ribose 1-diphosphate (R02142, EC 2.4.2.8). Catalysed by hypoxanthine phosphoribosyltransferase: hpt.
- Xanthosine <=> Xanthine. Xanthosine + Orthophosphate <=> Xanthine + alpha-D-Ribose 1-phosphate (R02297, EC 2.4.2.1). Catalysed by purine-nucleoside phosphorylase: J4N02_11710; purine-nucleoside phosphorylase: J4N02_06330.
- UTP => UMP. UTP + H2O <=> UMP + Diphosphate (R00662, EC 3.6.1.-). Catalysed by nucleoside triphosphate pyrophosphatase: maf.
- CTP => CMP. CTP + H2O <=> CMP + Diphosphate (R00515, EC 3.6.1.-). Catalysed by nucleoside triphosphate pyrophosphatase: maf.
- XTP => Xanthosine 5'-phosphate. XTP + H2O <=> Xanthosine 5'-phosphate + Diphosphate (R02720, EC 3.6.1.66). Catalysed by XTP/dITP diphosphohydrolase: rdgB (J4N02_11420).
- dIDP <=> dITP. ATP + dIDP <=> ADP + dITP (R03530, EC 2.7.4.6). Catalysed by nucleoside-diphosphate kinase: ndk.
- dITP => 2'-Deoxyinosine 5'-phosphate. dITP + H2O <=> 2'-Deoxyinosine 5'-phosphate + Diphosphate (R03531, EC 3.6.1.66). Catalysed by XTP/dITP diphosphohydrolase: rdgB.
- Deoxyinosine <=> Hypoxanthine. Deoxyinosine + Orthophosphate <=> Hypoxanthine + 2-Deoxy-D-ribose 1-phosphate (R02748, EC 2.4.2.1). Catalysed by purine-nucleoside phosphorylase: J4N02_11710; purine-nucleoside phosphorylase: J4N02_06330.
- IDP <=> ITP. ATP + IDP <=> ADP + ITP (R00722, EC 2.7.4.6). Catalysed by nucleoside-diphosphate kinase: ndk.
- dAMP <=> dADP. ATP + dAMP <=> ADP + dADP (R01547, EC 2.7.4.3). Catalysed by adenylate kinase: J4N02_12090, J4N02_14630.
- Deoxyadenosine => Deoxyinosine. Deoxyadenosine + H2O <=> Deoxyinosine + Ammonia (R02556, EC 3.5.4.4). Catalysed by adenosine deaminase: J4N02_10415, J4N02_14360.
- Deoxyadenosine <=> Adenine. Deoxyadenosine + Orthophosphate <=> Adenine + 2-Deoxy-D-ribose 1-phosphate (R02557, EC 2.4.2.1). Catalysed by purine-nucleoside phosphorylase: J4N02_11710; purine-nucleoside phosphorylase: J4N02_06330.

[Modules complete in this genome]
- Adenine ribonucleotide biosynthesis, IMP => ADP,ATP (M00049)
- Guanine ribonucleotide biosynthesis, IMP => GDP,GTP (M00050)
- Pyrimidine ribonucleotide biosynthesis, UMP => UDP/UTP,CDP/CTP (M00052)
- Deoxyribonucleotide biosynthesis, ADP/GDP/CDP/UDP => dATP/dGTP/dCTP/dUTP (M00053)
